A KEGG organism pathway
Organism: Sphingobacterium siyangense (Prokaryotes > Bacteria > Bacteroidota > Sphingobacterium) (part 2 of 7)
Projected from a reference pathway through KEGG orthologs, so not all of it need apply to this organism.

Reaction sequence 9
1) D-Glyceraldehyde 3-phosphate + Pyruvate <=> 1-Deoxy-D-xylulose 5-phosphate. Pyruvate + D-Glyceraldehyde 3-phosphate <=> 1-Deoxy-D-xylulose 5-phosphate + CO2 (R05636, EC 2.2.1.7). Catalysed by 1-deoxy-D-xylulose-5-phosphate synthase: JVX97_03060, JVX97_16570.
2) 1-Deoxy-D-xylulose 5-phosphate <=> 2-C-Methyl-D-erythritol 4-phosphate. 2-C-Methyl-D-erythritol 4-phosphate + NADP+ <=> 1-Deoxy-D-xylulose 5-phosphate + NADPH + H+ (R05688, EC 1.1.1.267). Catalysed by 1-deoxy-D-xylulose-5-phosphate reductoisomerase: JVX97_12635.
3) 2-C-Methyl-D-erythritol 4-phosphate <=> 4-(Cytidine 5'-diphospho)-2-C-methyl-D-erythritol. 2-C-Methyl-D-erythritol 4-phosphate + CTP <=> 4-(Cytidine 5'-diphospho)-2-C-methyl-D-erythritol + Diphosphate (R05633, EC 2.7.7.60). Catalysed by 2-C-methyl-D-erythritol 4-phosphate cytidylyltransferase: JVX97_12205.
4) 4-(Cytidine 5'-diphospho)-2-C-methyl-D-erythritol <=> 2-Phospho-4-(cytidine 5'-diphospho)-2-C-methyl-D-erythritol. 4-(Cytidine 5'-diphospho)-2-C-methyl-D-erythritol + ATP <=> 2-Phospho-4-(cytidine 5'-diphospho)-2-C-methyl-D-erythritol + ADP (R05634, EC 2.7.1.148). Catalysed by 4-diphosphocytidyl-2-C-methyl-D-erythritol kinase: JVX97_19420.
5) 2-Phospho-4-(cytidine 5'-diphospho)-2-C-methyl-D-erythritol <=> 2-C-Methyl-D-erythritol 2,4-cyclodiphosphate. 2-Phospho-4-(cytidine 5'-diphospho)-2-C-methyl-D-erythritol <=> 2-C-Methyl-D-erythritol 2,4-cyclodiphosphate + CMP (R05637, EC 4.6.1.12). Catalysed by 2-C-methyl-D-erythritol 2,4-cyclodiphosphate synthase: JVX97_05630.
6) 2-C-Methyl-D-erythritol 2,4-cyclodiphosphate <=> 1-Hydroxy-2-methyl-2-butenyl 4-diphosphate. 2-C-Methyl-D-erythritol 2,4-cyclodiphosphate + 2 Reduced ferredoxin <=> 1-Hydroxy-2-methyl-2-butenyl 4-diphosphate + H2O + 2 Oxidized ferredoxin (R08689, EC 1.17.7.1). Catalysed by (E)-4-hydroxy-3-methylbut-2-enyl-diphosphate synthase: ispG (JVX97_06540). Alternatively: 1-Hydroxy-2-methyl-2-butenyl 4-diphosphate + H2O + Oxidized flavodoxin <=> 2-C-Methyl-D-erythritol 2,4-cyclodiphosphate + Reduced flavodoxin (R10859, EC 1.17.7.3). Catalysed by (E)-4-hydroxy-3-methylbut-2-enyl-diphosphate synthase: ispG.
7) 1-Hydroxy-2-methyl-2-butenyl 4-diphosphate <=> Isopentenyl diphosphate. 1-Hydroxy-2-methyl-2-butenyl 4-diphosphate + 2 Reduced ferredoxin + 2 H+ <=> Isopentenyl diphosphate + 2 Oxidized ferredoxin + H2O (R05884, EC 1.17.7.4). Catalysed by 4-hydroxy-3-methylbut-2-en-1-yl diphosphate reductase: JVX97_04245.
8) Isopentenyl diphosphate <=> Dimethylallyl diphosphate (R01123, EC 5.3.3.2). Catalysed by isopentenyl-diphosphate Delta-isomerase: idi (JVX97_02790).

Reaction sequence 10
1) L-Aspartate <=> 4-Phospho-L-aspartate. ATP + L-Aspartate <=> ADP + 4-Phospho-L-aspartate (R00480, EC 2.7.2.4). Catalysed by aspartate kinase: JVX97_18670, JVX97_21770; bifunctional aspartokinase / homoserine dehydrogenase 1: thrA (JVX97_06835).
2) 4-Phospho-L-aspartate <=> L-Aspartate 4-semialdehyde. L-Aspartate 4-semialdehyde + Orthophosphate + NADP+ <=> 4-Phospho-L-aspartate + NADPH + H+ (R02291, EC 1.2.1.11). Catalysed by aspartate-semialdehyde dehydrogenase: JVX97_04220.
3) L-Aspartate 4-semialdehyde <=> (2S,4S)-4-Hydroxy-2,3,4,5-tetrahydrodipicolinate. L-Aspartate 4-semialdehyde + Pyruvate <=> (2S,4S)-4-Hydroxy-2,3,4,5-tetrahydrodipicolinate + H2O (R10147, EC 4.3.3.7). Catalysed by 4-hydroxy-tetrahydrodipicolinate synthase: JVX97_07850.
4) (2S,4S)-4-Hydroxy-2,3,4,5-tetrahydrodipicolinate <=> 2,3,4,5-Tetrahydrodipicolinate. 2,3,4,5-Tetrahydrodipicolinate + NAD+ + H2O <=> (2S,4S)-4-Hydroxy-2,3,4,5-tetrahydrodipicolinate + NADH + H+ (R04198, EC 1.17.1.8). Catalysed by 4-hydroxy-tetrahydrodipicolinate reductase: dapB (JVX97_04665), JVX97_13100, dapB (JVX97_19175). Alternatively: 2,3,4,5-Tetrahydrodipicolinate + NADP+ + H2O <=> (2S,4S)-4-Hydroxy-2,3,4,5-tetrahydrodipicolinate + NADPH + H+ (R04199, EC 1.17.1.8). Catalysed by 4-hydroxy-tetrahydrodipicolinate reductase: dapB, JVX97_13100.
5) 2,3,4,5-Tetrahydrodipicolinate <=> LL-2,6-Diaminoheptanedioate. LL-2,6-Diaminoheptanedioate + 2-Oxoglutarate <=> 2,3,4,5-Tetrahydrodipicolinate + L-Glutamate + H2O (R07613, EC 2.6.1.83). Catalysed by LL-diaminopimelate aminotransferase: JVX97_11755.
6) LL-2,6-Diaminoheptanedioate <=> meso-2,6-Diaminoheptanedioate (R02735, EC 5.1.1.7). Catalysed by diaminopimelate epimerase: JVX97_04735.
7) meso-2,6-Diaminoheptanedioate <=> L-Lysine. meso-2,6-Diaminoheptanedioate <=> L-Lysine + CO2 (R00451, EC 4.1.1.20). Catalysed by diaminopimelate decarboxylase: lysA (JVX97_21765).

Reaction sequence 11
1) ADP <=> dADP. dADP + Thioredoxin disulfide + H2O <=> Thioredoxin + ADP (R02017, EC 1.17.4.1). Catalysed by ribonucleoside-diphosphate reductase alpha chain: nrdE (JVX97_05290); ribonucleoside-diphosphate reductase beta chain: nrdF (JVX97_05285).
2) dADP <=> dATP. ATP + dADP <=> ADP + dATP (R01137, EC 2.7.4.6). Catalysed by nucleoside-diphosphate kinase: JVX97_04240.
3) New starting compound: GDP <=> dGDP. dGDP + Thioredoxin disulfide + H2O <=> GDP + Thioredoxin (R02019, EC 1.17.4.1). Catalysed by ribonucleoside-diphosphate reductase alpha chain: nrdE; ribonucleoside-diphosphate reductase beta chain: nrdF.
4) dGDP <=> dGTP. ATP + dGDP <=> ADP + dGTP (R01857, EC 2.7.4.6). Catalysed by nucleoside-diphosphate kinase: JVX97_04240.
5) New starting compound: CDP <=> dCDP. dCDP + Thioredoxin disulfide + H2O <=> Thioredoxin + CDP (R02024, EC 1.17.4.1). Catalysed by ribonucleoside-diphosphate reductase alpha chain: nrdE; ribonucleoside-diphosphate reductase beta chain: nrdF.
6) dCDP <=> dCTP. ATP + dCDP <=> ADP + dCTP (R02326, EC 2.7.4.6). Catalysed by nucleoside-diphosphate kinase: JVX97_04240.
7) New starting compound: UDP <=> dUDP. dUDP + Thioredoxin disulfide + H2O <=> Thioredoxin + UDP (R02018, EC 1.17.4.1). Catalysed by ribonucleoside-diphosphate reductase alpha chain: nrdE; ribonucleoside-diphosphate reductase beta chain: nrdF.
8) dUDP <=> dUTP. ATP + dUDP <=> ADP + dUTP (R02331, EC 2.7.4.6). Catalysed by nucleoside-diphosphate kinase: JVX97_04240.

Reaction sequence 12
1) Oxaloacetate <=> Phosphoenolpyruvate. ATP + Oxaloacetate <=> ADP + Phosphoenolpyruvate + CO2 (R00341, EC 4.1.1.49). Catalysed by phosphoenolpyruvate carboxykinase (ATP): pckA (JVX97_16315).
2) Phosphoenolpyruvate <=> 2-Phospho-D-glycerate. Reaction R00658 (eno), as in step 9 of reaction sequence 8.
3) 2-Phospho-D-glycerate <=> 3-Phospho-D-glycerate. Reaction R01518 (JVX97_26935, JVX97_08575), as in step 8 of reaction sequence 8.
4) 3-Phospho-D-glycerate <=> 3-Phospho-D-glyceroyl phosphate. Reaction R01512 (JVX97_23260), as in step 7 of reaction sequence 8.
5) 3-Phospho-D-glyceroyl phosphate <=> D-Glyceraldehyde 3-phosphate. Reaction R01061 (JVX97_01150, gap, JVX97_20810), as in step 6 of reaction sequence 8.
6) D-Glyceraldehyde 3-phosphate <=> Glycerone phosphate. Reaction R01015 (JVX97_07675), as in step 5 of reaction sequence 8.
7) Glycerone phosphate + D-Glyceraldehyde 3-phosphate <=> D-Fructose 1,6-bisphosphate. Reaction R01068 (fbaA, JVX97_26200), as in step 4 of reaction sequence 8.
8) D-Fructose 1,6-bisphosphate <=> D-Fructose 6-phosphate. D-Fructose 1,6-bisphosphate + H2O <=> D-Fructose 6-phosphate + Orthophosphate (R00762, EC 3.1.3.11). Catalysed by fructose-1,6-bisphosphatase I: fbp (JVX97_21455).

Reaction sequence 13 (genes listed for only part of it)
1) Oxaloacetate + Propanoyl-CoA <=> 2-Methylcitrate. 2-Methylcitrate + CoA <=> Propanoyl-CoA + Oxaloacetate + H2O (R00931, EC 2.3.3.5). Catalysed by 2-methylcitrate synthase: prpC.
2) 2-Methylcitrate <=> 2-Methyl-trans-aconitate. Reaction R11263. No gene is listed for this step.
3) 2-Methyl-trans-aconitate <=> (Z)-But-2-ene-1,2,3-tricarboxylate. Reaction R11264. No gene is listed for this step.
Alternative to steps 2-3: 2-Methylcitrate <=> (Z)-But-2-ene-1,2,3-tricarboxylate. 2-Methylcitrate <=> (Z)-But-2-ene-1,2,3-tricarboxylate + H2O (R04424, EC 4.2.1.79). Catalysed by 2-methylcitrate dehydratase: JVX97_13300.
4) (Z)-But-2-ene-1,2,3-tricarboxylate <=> (2S,3R)-3-Hydroxybutane-1,2,3-tricarboxylate. (2S,3R)-3-Hydroxybutane-1,2,3-tricarboxylate <=> (Z)-But-2-ene-1,2,3-tricarboxylate + H2O (R04425, EC 4.2.1.99). Catalysed by aconitate hydratase 2 / 2-methylisocitrate dehydratase: JVX97_16295.
5) (2S,3R)-3-Hydroxybutane-1,2,3-tricarboxylate <=> Succinate. (2S,3R)-3-Hydroxybutane-1,2,3-tricarboxylate <=> Pyruvate + Succinate (R00409, EC 4.1.3.30). Catalysed by methylisocitrate lyase: prpB (JVX97_13290).
6) Succinate <=> Fumarate. Reaction R02164 (JVX97_00275, JVX97_17530, JVX97_00280, JVX97_17535, JVX97_00270, JVX97_17525), as in step 8 of reaction sequence 2.
7) Fumarate <=> (S)-Malate. Reaction R01082 (fumC), as in step 9 of reaction sequence 2.
8) (S)-Malate <=> Oxaloacetate. Reaction R00342 (JVX97_07075), as in step 10 of reaction sequence 2. Alternatively: Reaction R00361 (JVX97_21970), as in step 10 of reaction sequence 2.

Reaction sequence 14
1) Chorismate <=> Anthranilate. Chorismate + Ammonia <=> Anthranilate + Pyruvate + H2O (R00985, EC 4.1.3.27). Catalysed by anthranilate synthase component I: JVX97_00870; anthranilate synthase component II: JVX97_00880. Alternatively: Chorismate + L-Glutamine <=> Anthranilate + Pyruvate + L-Glutamate (R00986, EC 4.1.3.27). Catalysed by anthranilate synthase component I: JVX97_00870; anthranilate synthase component II: JVX97_00880.
2) Anthranilate <=> N-(5-Phospho-D-ribosyl)anthranilate. N-(5-Phospho-D-ribosyl)anthranilate + Diphosphate <=> Anthranilate + 5-Phospho-alpha-D-ribose 1-diphosphate (R01073, EC 2.4.2.18). Catalysed by anthranilate phosphoribosyltransferase: trpD (JVX97_27605).
3) N-(5-Phospho-D-ribosyl)anthranilate <=> 1-(2-Carboxyphenylamino)-1-deoxy-D-ribulose 5-phosphate (R03509, EC 5.3.1.24). Catalysed by phosphoribosylanthranilate isomerase: JVX97_27610.
4) 1-(2-Carboxyphenylamino)-1-deoxy-D-ribulose 5-phosphate <=> Indoleglycerol phosphate. 1-(2-Carboxyphenylamino)-1-deoxy-D-ribulose 5-phosphate <=> Indoleglycerol phosphate + CO2 + H2O (R03508, EC 4.1.1.48). Catalysed by indole-3-glycerol phosphate synthase: trpC (JVX97_00885).
5) Indoleglycerol phosphate <=> L-Tryptophan. L-Serine + Indoleglycerol phosphate <=> L-Tryptophan + D-Glyceraldehyde 3-phosphate + H2O (R02722, EC 4.2.1.20). Catalysed by tryptophan synthase alpha chain: JVX97_27620; tryptophan synthase beta chain: trpB (JVX97_15125), trpB (JVX97_27615).

Reaction sequence 15
1) L-Aspartate <=> Iminoaspartate. L-Aspartate + Oxygen <=> Iminoaspartate + Hydrogen peroxide (R00481, EC 1.4.3.16). Catalysed by L-aspartate oxidase: nadB (JVX97_03080).
2) Iminoaspartate <=> Quinolinate. Quinolinate + 2 H2O + Orthophosphate <=> Iminoaspartate + Glycerone phosphate (R04292, EC 2.5.1.72). Catalysed by quinolinate synthase: nadA (JVX97_03075).
3) Quinolinate <=> Nicotinate D-ribonucleotide. Nicotinate D-ribonucleotide + Diphosphate + CO2 <=> Quinolinate + 5-Phospho-alpha-D-ribose 1-diphosphate (R03348, EC 2.4.2.19). Catalysed by nicotinate-nucleotide pyrophosphorylase (carboxylating): nadC (JVX97_08585).
4) Nicotinate D-ribonucleotide <=> Deamino-NAD+. ATP + Nicotinate D-ribonucleotide <=> Diphosphate + Deamino-NAD+ (R03005, EC 2.7.7.18). Catalysed by nicotinate-nucleotide adenylyltransferase: JVX97_02985.
5) Deamino-NAD+ <=> NAD+. ATP + Deamino-NAD+ + Ammonia <=> AMP + Diphosphate + NAD+ (R00189, EC 6.3.1.5). Catalysed by NAD+ synthase: nadE (JVX97_22170). Alternatively: ATP + Deamino-NAD+ + L-Glutamine + H2O <=> AMP + Diphosphate + NAD+ + L-Glutamate (R00257, EC 6.3.5.1). Catalysed by NAD+ synthase (glutamine-hydrolysing): JVX97_05585.

Reaction sequence 16
1) L-Aspartate <=> 4-Phospho-L-aspartate. Reaction R00480 (JVX97_18670, JVX97_21770, thrA), as in step 1 of reaction sequence 10.
2) 4-Phospho-L-aspartate <=> L-Aspartate 4-semialdehyde. Reaction R02291 (JVX97_04220), as in step 2 of reaction sequence 10.
3) L-Aspartate 4-semialdehyde <=> L-Homoserine. L-Homoserine + NAD+ <=> L-Aspartate 4-semialdehyde + NADH + H+ (R01773, EC 1.1.1.3). Catalysed by homoserine dehydrogenase: JVX97_13220; bifunctional aspartokinase / homoserine dehydrogenase 1: thrA. Alternatively: L-Homoserine + NADP+ <=> L-Aspartate 4-semialdehyde + NADPH + H+ (R01775, EC 1.1.1.3). Catalysed by homoserine dehydrogenase: JVX97_13220; bifunctional aspartokinase / homoserine dehydrogenase 1: thrA.
4) L-Homoserine <=> O-Phospho-L-homoserine. ATP + L-Homoserine <=> ADP + O-Phospho-L-homoserine (R01771, EC 2.7.1.39). Catalysed by homoserine kinase: JVX97_06840.
5) O-Phospho-L-homoserine <=> L-Threonine. O-Phospho-L-homoserine + H2O <=> L-Threonine + Orthophosphate (R01466, EC 4.2.3.1). Catalysed by threonine synthase: thrC (JVX97_06845).

Reaction sequence 17 (genes listed for only part of it)
1) Geranylgeranyl diphosphate <=> Prephytoene diphosphate. 2 Geranylgeranyl diphosphate <=> Diphosphate + Prephytoene diphosphate (R02065, EC 2.5.1.32). Catalysed by 15-cis-phytoene synthase: JVX97_09620, JVX97_09840.
2) Prephytoene diphosphate <=> 15-cis-Phytoene. Prephytoene diphosphate <=> Diphosphate + 15-cis-Phytoene (R04218, EC 2.5.1.32). Catalysed by 15-cis-phytoene synthase: JVX97_09620, JVX97_09840.
3) 15-cis-Phytoene <=> 15,9'-dicis-Phytofluene. Reaction R09653. No gene is listed for this step.
4) 15,9'-dicis-Phytofluene <=> 9,15,9'-tricis-zeta-Carotene. Reaction R09654. No gene is listed for this step.
5) 9,15,9'-tricis-zeta-Carotene <=> 9,9'-dicis-zeta-Carotene. Reaction R09655. No gene is listed for this step.
6) 9,9'-dicis-zeta-Carotene <=> 7,9,9'-tricis-Neurosporene. Reaction R09656. No gene is listed for this step.
7) 7,9,9'-tricis-Neurosporene <=> 7,9,7',9'-tetracis-Lycopene. Reaction R09658. No gene is listed for this step.
8) 7,9,7',9'-tetracis-Lycopene <=> Lycopene. Reaction R07512. No gene is listed for this step.
9) From the product of step 2: 15-cis-Phytoene <=> all-trans-Phytofluene. 15-cis-Phytoene + Acceptor <=> all-trans-Phytofluene + Reduced acceptor (R09692, EC 1.3.99.28, 1.3.99.29, 1.3.99.31). Catalysed by phytoene desaturase: crtI (JVX97_09615).
10) all-trans-Phytofluene <=> all-trans-zeta-Carotene. all-trans-Phytofluene + Acceptor <=> all-trans-zeta-Carotene + Reduced acceptor (R04787, EC 1.3.99.28, 1.3.99.29, 1.3.99.31). Catalysed by phytoene desaturase: crtI.
11) all-trans-zeta-Carotene <=> all-trans-Neurosporene. all-trans-zeta-Carotene + Reduced acceptor + Oxygen <=> all-trans-Neurosporene + 2 H2O + Acceptor (R04798, EC 1.3.99.26, 1.3.99.28, 1.3.99.31). Catalysed by phytoene desaturase: crtI.
12) all-trans-Neurosporene <=> Lycopene. all-trans-Neurosporene + Reduced acceptor + Oxygen <=> Lycopene + Acceptor + 2 H2O (R04800, EC 1.3.99.26, 1.3.99.31). Catalysed by phytoene desaturase: crtI.

Reaction sequence 18
1) Chorismate <=> 3-[(1-Carboxyvinyl)oxy]benzoate. Chorismate <=> 3-[(1-Carboxyvinyl)oxy]benzoate + H2O (R10666, EC 4.2.1.151). Catalysed by chorismate dehydratase: JVX97_11775.
2) 3-[(1-Carboxyvinyl)oxy]benzoate <=> 6-Amino-6-deoxyfutalosine. S-Adenosyl-L-methionine + 3-[(1-Carboxyvinyl)oxy]benzoate + H2O <=> 6-Amino-6-deoxyfutalosine + L-Methionine + HCO3- (R10667, EC 2.5.1.120). Catalysed by aminodeoxyfutalosine synthase: mqnE (JVX97_11765).
3) 6-Amino-6-deoxyfutalosine <=> Futalosine. 6-Amino-6-deoxyfutalosine + H2O <=> Futalosine + Ammonia (R10695, EC 3.5.4.40). Catalysed by aminodeoxyfutalosine deaminase: JVX97_00940.
4) Futalosine <=> Dehypoxanthine futalosine. Futalosine + H2O <=> Dehypoxanthine futalosine + Hypoxanthine (R08587, EC 3.2.2.26). Catalysed by futalosine hydrolase: mqnB (JVX97_03220).
5) Dehypoxanthine futalosine <=> Cyclic dehypoxanthine futalosine. Dehypoxanthine futalosine + S-Adenosyl-L-methionine <=> Cyclic dehypoxanthine futalosine + 5'-Deoxyadenosine + L-Methionine (R08588, EC 1.21.98.1). Catalysed by cyclic dehypoxanthinyl futalosine synthase: mqnC (JVX97_07595).
6) Cyclic dehypoxanthine futalosine <=> 1,4-Dihydroxy-6-naphthoate. Cyclic dehypoxanthine futalosine <=> 1,4-Dihydroxy-6-naphthoate + Glycerone (R08589, EC 4.1.99.29). Catalysed by 5,8-dihydroxy-2-naphthoate synthase: JVX97_02945.

Reaction sequence 19
1) IMP <=> Xanthosine 5'-phosphate. IMP + NAD+ + H2O <=> Xanthosine 5'-phosphate + NADH + H+ (R01130, EC 1.1.1.205). Catalysed by IMP dehydrogenase: guaB (JVX97_08050).
2) Xanthosine 5'-phosphate <=> GMP. ATP + Xanthosine 5'-phosphate + Ammonia <=> AMP + Diphosphate + GMP (R01230, EC 6.3.5.2). Catalysed by GMP synthase (glutamine-hydrolysing): JVX97_08945, guaA (JVX97_15270). Alternatively: ATP + Xanthosine 5'-phosphate + L-Glutamine + H2O <=> AMP + Diphosphate + GMP + L-Glutamate (R01231, EC 6.3.5.2). Catalysed by GMP synthase (glutamine-hydrolysing): JVX97_08945, guaA.
3) GMP <=> GDP. ATP + GMP <=> ADP + GDP (R00332, EC 2.7.4.8). Catalysed by guanylate kinase: gmk (JVX97_02990).
4) GDP <=> GTP. ATP + GDP <=> ADP + GTP (R00330, EC 2.7.4.6). Catalysed by nucleoside-diphosphate kinase: JVX97_04240.

Reaction sequence 20
1) UMP <=> UDP. ATP + UMP <=> ADP + UDP (R00158, EC 2.7.4.22). Catalysed by uridylate kinase: JVX97_27405.
2) UDP <=> UTP. ATP + UDP <=> ADP + UTP (R00156, EC 2.7.4.6). Catalysed by nucleoside-diphosphate kinase: JVX97_04240.
3) UTP <=> CTP. ATP + UTP + Ammonia <=> ADP + Orthophosphate + CTP (R00571, EC 6.3.4.2). Catalysed by CTP synthase: JVX97_06940. Alternatively: ATP + UTP + L-Glutamine + H2O <=> ADP + Orthophosphate + CTP + L-Glutamate (R00573, EC 6.3.4.2). Catalysed by CTP synthase: JVX97_06940.
4) CTP <=> CDP. ATP + CDP <=> ADP + CTP (R00570, EC 2.7.4.6). Catalysed by nucleoside-diphosphate kinase: JVX97_04240.

Reaction sequence 21
1) L-Valine <=> 3-Methyl-2-oxobutanoic acid. L-Valine + 2-Oxoglutarate <=> 3-Methyl-2-oxobutanoic acid + L-Glutamate (R01214, EC 2.6.1.42). Catalysed by branched-chain amino acid aminotransferase: JVX97_05405, JVX97_05925, JVX97_22030.
2) 3-Methyl-2-oxobutanoic acid <=> 2-Dehydropantoate. 5,10-Methylenetetrahydrofolate + 3-Methyl-2-oxobutanoic acid + H2O <=> Tetrahydrofolate + 2-Dehydropantoate (R01226, EC 2.1.2.11). Catalysed by 3-methyl-2-oxobutanoate hydroxymethyltransferase: panB (JVX97_15250).
3) 2-Dehydropantoate <=> (R)-Pantoate. (R)-Pantoate + NADP+ <=> 2-Dehydropantoate + NADPH + H+ (R02472, EC 1.1.1.169). Catalysed by 2-dehydropantoate 2-reductase: JVX97_09490.
4) New starting compound: L-Aspartate <=> beta-Alanine. L-Aspartate <=> beta-Alanine + CO2 (R00489, EC 4.1.1.11). Catalysed by aspartate 1-decarboxylase: JVX97_05615.
5) (R)-Pantoate + beta-Alanine <=> Pantothenate. ATP + (R)-Pantoate + beta-Alanine <=> AMP + Diphosphate + Pantothenate (R02473, EC 6.3.2.1). Catalysed by pantoate--beta-alanine ligase: JVX97_05620.

Reaction sequence 22
1) Pantothenate <=> D-4'-Phosphopantothenate. ATP + Pantothenate <=> ADP + D-4'-Phosphopantothenate (R03018, EC 2.7.1.33). Catalysed by type I pantothenate kinase: JVX97_16840.
2) D-4'-Phosphopantothenate <=> (R)-4'-Phosphopantothenoyl-L-cysteine. CTP + D-4'-Phosphopantothenate + L-Cysteine <=> CMP + Diphosphate + (R)-4'-Phosphopantothenoyl-L-cysteine (R04231, EC 6.3.2.5). Catalysed by phosphopantothenoylcysteine decarboxylase / phosphopantothenate---cysteine ligase: coaBC (JVX97_03525).
3) (R)-4'-Phosphopantothenoyl-L-cysteine <=> Pantetheine 4'-phosphate. (R)-4'-Phosphopantothenoyl-L-cysteine <=> Pantetheine 4'-phosphate + CO2 (R03269, EC 4.1.1.36). Catalysed by phosphopantothenoylcysteine decarboxylase / phosphopantothenate---cysteine ligase: coaBC.
4) Pantetheine 4'-phosphate <=> Dephospho-CoA. ATP + Pantetheine 4'-phosphate <=> Diphosphate + Dephospho-CoA (R03035, EC 2.7.7.3). Catalysed by pantetheine-phosphate adenylyltransferase: coaD (JVX97_18715).
5) Dephospho-CoA <=> CoA. ATP + Dephospho-CoA <=> ADP + CoA (R00130, EC 2.7.1.24). Catalysed by dephospho-CoA kinase: JVX97_12605.

Reaction sequence 23
1) Pimeloyl-[acyl-carrier protein] <=> 8-Amino-7-oxononanoate. Pimeloyl-[acyl-carrier protein] + L-Alanine <=> 8-Amino-7-oxononanoate + Acyl-carrier protein + CO2 (R10124, EC 2.3.1.47). Catalysed by 8-amino-7-oxononanoate synthase: JVX97_03410, JVX97_06420, JVX97_07310.
2) New starting compound: Pimeloyl-CoA <=> 8-Amino-7-oxononanoate. Pimeloyl-CoA + L-Alanine <=> 8-Amino-7-oxononanoate + CoA + CO2 (R03210, EC 2.3.1.47). Catalysed by 8-amino-7-oxononanoate synthase: JVX97_03410, JVX97_06420, JVX97_07310.
3) 8-Amino-7-oxononanoate <=> 7,8-Diaminononanoate. S-Adenosyl-L-methionine + 8-Amino-7-oxononanoate <=> S-Adenosyl-4-methylthio-2-oxobutanoate + 7,8-Diaminononanoate (R03231, EC 2.6.1.62). Catalysed by adenosylmethionine---8-amino-7-oxononanoate aminotransferase: bioA (JVX97_07315).
4) 7,8-Diaminononanoate <=> Dethiobiotin. ATP + 7,8-Diaminononanoate + CO2 <=> ADP + Orthophosphate + Dethiobiotin (R03182, EC 6.3.3.3). Catalysed by dethiobiotin synthetase: bioD (JVX97_07295).
5) Dethiobiotin <=> Biotin. Dethiobiotin + Sulfur donor + 2 S-Adenosyl-L-methionine + 2 e- + 2 H+ <=> Biotin + 2 L-Methionine + 2 5'-Deoxyadenosine (R01078, EC 2.8.1.6). Catalysed by biotin synthase: bioB (JVX97_07320).

Reaction sequence 24
1) D-Galacturonate <=> D-Tagaturonate (R01983, EC 5.3.1.12). Catalysed by glucuronate isomerase: uxaC (JVX97_03980).
2) D-Tagaturonate <=> D-Altronate. D-Altronate + NAD+ <=> D-Tagaturonate + NADH + H+ (R02555, EC 1.1.1.58). Catalysed by tagaturonate reductase: JVX97_10525.
3) D-Altronate <=> 2-Dehydro-3-deoxy-D-gluconate. D-Altronate <=> 2-Dehydro-3-deoxy-D-gluconate + H2O (R01540, EC 4.2.1.7). Catalysed by altronate hydrolase: JVX97_08385.
4) 2-Dehydro-3-deoxy-D-gluconate <=> 2-Dehydro-3-deoxy-6-phospho-D-gluconate. ATP + 2-Dehydro-3-deoxy-D-gluconate <=> ADP + 2-Dehydro-3-deoxy-6-phospho-D-gluconate (R01541, EC 2.7.1.45). Catalysed by 2-dehydro-3-deoxygluconokinase: JVX97_03975.
5) 2-Dehydro-3-deoxy-6-phospho-D-gluconate <=> Pyruvate + D-Glyceraldehyde 3-phosphate. 2-Dehydro-3-deoxy-6-phospho-D-gluconate <=> D-Glyceraldehyde 3-phosphate + Pyruvate (R05605, EC 4.1.2.14). Catalysed by 2-dehydro-3-deoxyphosphogluconate aldolase / (4S)-4-hydroxy-2-oxoglutarate aldolase: JVX97_03970.

Reaction sequence 25
1) IMP <=> N6-(1,2-Dicarboxyethyl)-AMP. GTP + IMP + L-Aspartate <=> GDP + Orthophosphate + N6-(1,2-Dicarboxyethyl)-AMP (R01135, EC 6.3.4.4). Catalysed by adenylosuccinate synthase: JVX97_18545, JVX97_26120.
2) N6-(1,2-Dicarboxyethyl)-AMP <=> AMP. N6-(1,2-Dicarboxyethyl)-AMP <=> Fumarate + AMP (R01083, EC 4.3.2.2). Catalysed by adenylosuccinate lyase: purB.
3) AMP <=> ADP. ATP + AMP <=> 2 ADP (R00127, EC 2.7.4.3). Catalysed by adenylate kinase: JVX97_11870.
4) ADP <=> ATP. ATP + NDP <=> ADP + Nucleoside triphosphate (R00331, EC 2.7.4.6). Catalysed by nucleoside-diphosphate kinase: JVX97_04240.

Reaction sequence 26
1) D-Ribulose 5-phosphate <=> D-Arabinose 5-phosphate. D-Arabinose 5-phosphate <=> D-Ribulose 5-phosphate (R01530, EC 5.3.1.13). Catalysed by arabinose-5-phosphate isomerase: JVX97_16380.
2) D-Arabinose 5-phosphate <=> 3-Deoxy-D-manno-octulosonate 8-phosphate. 3-Deoxy-D-manno-octulosonate 8-phosphate + Orthophosphate <=> Phosphoenolpyruvate + D-Arabinose 5-phosphate + H2O (R03254, EC 2.5.1.55). Catalysed by 2-dehydro-3-deoxyphosphooctonate aldolase (KDO 8-P synthase): kdsA (JVX97_16390).
3) 3-Deoxy-D-manno-octulosonate 8-phosphate <=> 3-Deoxy-D-manno-octulosonate. 3-Deoxy-D-manno-octulosonate 8-phosphate + H2O <=> 3-Deoxy-D-manno-octulosonate + Orthophosphate (R03350, EC 3.1.3.45). Catalysed by 3-deoxy-D-manno-octulosonate 8-phosphate phosphatase (KDO 8-P phosphatase): JVX97_27645.
4) 3-Deoxy-D-manno-octulosonate <=> CMP-3-deoxy-D-manno-octulosonate. CTP + 3-Deoxy-D-manno-octulosonate <=> Diphosphate + CMP-3-deoxy-D-manno-octulosonate (R03351, EC 2.7.7.38). Catalysed by 3-deoxy-manno-octulosonate cytidylyltransferase (CMP-KDO synthetase): kdsB (JVX97_21245).

Reaction sequence 27 (genes listed for only part of it)
1) L-Histidine <=> Urocanate. L-Histidine <=> Urocanate + Ammonia (R01168, EC 4.3.1.3). Catalysed by histidine ammonia-lyase: hutH (JVX97_17250), JVX97_21835.
2) Urocanate <=> 4-Imidazolone-5-propanoate. 4-Imidazolone-5-propanoate <=> Urocanate + H2O (R02914, EC 4.2.1.49). Catalysed by urocanate hydratase: JVX97_17260.
3) 4-Imidazolone-5-propanoate <=> N-Formimino-L-glutamate. 4-Imidazolone-5-propanoate + H2O <=> N-Formimino-L-glutamate (R02288, EC 3.5.2.7). Catalysed by imidazolonepropionase: hutI (JVX97_17255).
4) N-Formimino-L-glutamate <=> N-Formyl-L-glutamate. Reaction R02286. No gene is listed for this step.
5) N-Formyl-L-glutamate <=> L-Glutamate. Reaction R00525. No gene is listed for this step.
Alternative to steps 4-5: N-Formimino-L-glutamate <=> L-Glutamate. N-Formimino-L-glutamate + H2O <=> L-Glutamate + Formamide (R02285, EC 3.5.3.8). Catalysed by formiminoglutamase: JVX97_04295, hutG (JVX97_17265).

Reaction sequence 28
1) Glycine + Lipoylprotein <=> [Protein]-S8-aminomethyldihydrolipoyllysine + CO2 (R03425, EC 1.4.4.2). Catalysed by glycine cleavage system P protein (glycine dehydrogenase): gcvP (JVX97_02805).
2) [Protein]-S8-aminomethyldihydrolipoyllysine + Tetrahydrofolate <=> Dihydrolipoylprotein + 5,10-Methylenetetrahydrofolate + Ammonia (R04125, EC 2.1.2.10). Catalysed by glycine cleavage system T protein (aminomethyltransferase): gcvT (JVX97_02900).
3) Dihydrolipoylprotein <=> Lipoylprotein. Dihydrolipoylprotein + NAD+ <=> Lipoylprotein + NADH + H+ (R03815, EC 1.8.1.4). Catalysed by dihydrolipoyl dehydrogenase: lpdA.
4) From the substrate of step 2: Glycine + Tetrahydrofolate <=> Ammonia + 5,10-Methylenetetrahydrofolate. Glycine + Tetrahydrofolate + NAD+ <=> 5,10-Methylenetetrahydrofolate + Ammonia + CO2 + NADH + H+ (R01221, EC 1.4.1.27). Catalysed by glycine cleavage system P protein (glycine dehydrogenase): gcvP; dihydrolipoyl dehydrogenase: lpdA; glycine cleavage system T protein (aminomethyltransferase): gcvT; glycine cleavage system H protein: gcvH (JVX97_03205).

Reaction sequence 29
1) D-Galactose <=> alpha-D-Galactose (R10619, EC 5.1.3.3). Catalysed by aldose 1-epimerase: JVX97_00065, JVX97_05450, JVX97_11470.
2) alpha-D-Galactose <=> alpha-D-Galactose 1-phosphate. ATP + alpha-D-Galactose <=> ADP + alpha-D-Galactose 1-phosphate (R01092, EC 2.7.1.6). Catalysed by galactokinase: galK (JVX97_04265).
3) alpha-D-Galactose 1-phosphate + UDP-glucose <=> UDP-alpha-D-galactose + D-Glucose 1-phosphate. UDP-glucose + alpha-D-Galactose 1-phosphate <=> D-Glucose 1-phosphate + UDP-alpha-D-galactose (R00955, EC 2.7.7.12). Catalysed by UDPglucose--hexose-1-phosphate uridylyltransferase: JVX97_04260.
4) UDP-alpha-D-galactose <=> UDP-glucose. UDP-glucose <=> UDP-alpha-D-galactose (R00291, EC 5.1.3.2). Catalysed by UDP-glucose 4-epimerase: galE (JVX97_01165), JVX97_09470.

Reaction sequence 30
1) 3-Methyl-2-oxobutanoic acid + Acetyl-CoA <=> alpha-Isopropylmalate. alpha-Isopropylmalate + CoA <=> Acetyl-CoA + 3-Methyl-2-oxobutanoic acid + H2O (R01213, EC 2.3.3.13). Catalysed by 2-isopropylmalate synthase: JVX97_05355.
2) alpha-Isopropylmalate => (2R,3S)-3-Isopropylmalate. alpha-Isopropylmalate <=> 2-Isopropylmaleate + H2O (R03968, EC 4.2.1.33). Catalysed by 3-isopropylmalate/(R)-2-methylmalate dehydratase large subunit: leuC (JVX97_05375); 3-isopropylmalate/(R)-2-methylmalate dehydratase small subunit: leuD (JVX97_05370). Then: (2R,3S)-3-Isopropylmalate <=> 2-Isopropylmaleate + H2O (R04001, EC 4.2.1.33). Catalysed by 3-isopropylmalate/(R)-2-methylmalate dehydratase large subunit: leuC; 3-isopropylmalate/(R)-2-methylmalate dehydratase small subunit: leuD.
3) (2R,3S)-3-Isopropylmalate <=> 4-Methyl-2-oxopentanoate. (2R,3S)-3-Isopropylmalate + NAD+ <=> (2S)-2-Isopropyl-3-oxosuccinate + NADH + H+ (R04426, EC 1.1.1.85). Catalysed by 3-isopropylmalate dehydrogenase: leuB (JVX97_05360). Then: 4-Methyl-2-oxopentanoate + CO2 <=> (2S)-2-Isopropyl-3-oxosuccinate (R01652). Non-enzymatic.

Reaction sequence 31 (genes listed for only part of it)
1) Acetyl-CoA <=> Malonyl-CoA. ATP + Acetyl-CoA + HCO3- <=> ADP + Orthophosphate + Malonyl-CoA (R00742, EC 6.4.1.2). Catalysed by acetyl-CoA carboxylase, biotin carboxylase subunit: accC (JVX97_27340); acetyl-CoA carboxylase carboxyl transferase subunit alpha: JVX97_07765; acetyl-CoA carboxylase carboxyl transferase subunit beta: JVX97_27885; acetyl-CoA carboxylase biotin carboxyl carrier protein: accB (JVX97_27335).
2) Malonyl-CoA <=> Malonyl-[acyl-carrier protein]. Malonyl-CoA + Acyl-carrier protein <=> CoA + Malonyl-[acyl-carrier protein] (R01626, EC 2.3.1.39). Catalysed by [acyl-carrier-protein] S-malonyltransferase: fabD (JVX97_03660).
3) From the substrate of step 1: Acetyl-CoA <=> Acetyl-[acyl-carrier protein]. Reaction R01624. No gene is listed for this step.
4) Acetyl-[acyl-carrier protein] + Malonyl-[acyl-carrier protein] <=> Acetoacetyl-[acp]. Reaction R04355 (JVX97_21150, JVX97_21850, JVX97_21890, fabF), as in step 1 of reaction sequence 1.
Alternative to steps 3-4: Acetyl-CoA + Malonyl-[acyl-carrier protein] <=> Acetoacetyl-[acp]. Acetyl-CoA + Malonyl-[acyl-carrier protein] <=> Acetoacetyl-[acp] + CoA + CO2 (R10707, EC 2.3.1.180). Catalysed by 3-oxoacyl-[acyl-carrier-protein] synthase III: JVX97_06655, JVX97_19755, JVX97_26780, JVX97_27330.

Reaction sequence 32
1) D-Glucose 1-phosphate <=> dTDP-glucose. dTTP + D-Glucose 1-phosphate <=> Diphosphate + dTDP-glucose (R02328, EC 2.7.7.24). Catalysed by glucose-1-phosphate thymidylyltransferase: rfbA (JVX97_01855).
2) dTDP-glucose <=> dTDP-4-oxo-6-deoxy-D-glucose. dTDP-glucose <=> dTDP-4-oxo-6-deoxy-D-glucose + H2O (R06513, EC 4.2.1.46). Catalysed by dTDP-glucose 4,6-dehydratase: JVX97_01160, rfbB (JVX97_01870), JVX97_02385.
3) dTDP-4-oxo-6-deoxy-D-glucose <=> dTDP-4-dehydro-beta-L-rhamnose (R06514, EC 5.1.3.13). Catalysed by dTDP-4-dehydrorhamnose 3,5-epimerase: rfbC (JVX97_01865).
4) dTDP-4-dehydro-beta-L-rhamnose <=> dTDP-L-rhamnose. dTDP-L-rhamnose + NADP+ <=> dTDP-4-dehydro-beta-L-rhamnose + NADPH + H+ (R02777, EC 1.1.1.133). Catalysed by dTDP-4-dehydrorhamnose reductase: rfbD (JVX97_01860), JVX97_27485.

Name of this pathway: Metabolic pathways - Sphingobacterium siyangense
KEGG pathway ssiy01100
